A KEGG organism pathway
Organism: Candidatus Lokiarchaeum sp. GC14_75 (Prokaryotes > Archaea > Promethearchaeota > Lokiarchaeum)
The steps and any description are KEGG's general ones. This genome's genes are matched to them by orthology.

[Reaction sequence 1]
1. alpha-D-Glucose => alpha-D-Glucose 6-phosphate. ATP + alpha-D-Glucose <=> ADP + alpha-D-Glucose 6-phosphate (R01786, EC 2.7.1.2). Catalysed by glucokinase: glcK (Lokiarch_24250).
2. alpha-D-Glucose 6-phosphate <=> D-Fructose 6-phosphate (R13199, EC 5.3.1.9). Catalysed by glucose-6-phosphate isomerase: pgi_1 (Lokiarch_08040), pgi_2 (Lokiarch_21890).
3. D-Fructose 6-phosphate => D-Fructose 1,6-bisphosphate. ATP + D-Fructose 6-phosphate <=> ADP + D-Fructose 1,6-bisphosphate (R00756, EC 2.7.1.11). Catalysed by ATP-dependent phosphofructokinase / diphosphate-dependent phosphofructokinase: pfkA1 (Lokiarch_20670), pfp (Lokiarch_47470).
4. D-Fructose 1,6-bisphosphate <=> Glycerone phosphate + D-Glyceraldehyde 3-phosphate (R01068, EC 4.1.2.13). Catalysed by fructose-bisphosphate aldolase, class I: Lokiarch_20080, fbaB (Lokiarch_21200); fructose-bisphosphate aldolase / 2-amino-3,7-dideoxy-D-threo-hept-6-ulosonate synthase: aroA'_1 (Lokiarch_06380), aroA'_2 (Lokiarch_41970).
5. Glycerone phosphate <=> D-Glyceraldehyde 3-phosphate. D-Glyceraldehyde 3-phosphate <=> Glycerone phosphate (R01015, EC 5.3.1.1). Catalysed by triosephosphate isomerase (TIM): pgk_tpi_1 (Lokiarch_03070), pgk_tpi_2 (Lokiarch_23880).
6. D-Glyceraldehyde 3-phosphate <=> 3-Phospho-D-glyceroyl phosphate. D-Glyceraldehyde 3-phosphate + Orthophosphate + NAD+ <=> 3-Phospho-D-glyceroyl phosphate + NADH + H+ (R01061, EC 1.2.1.12). Catalysed by glyceraldehyde 3-phosphate dehydrogenase (phosphorylating): gap (Lokiarch_03620).
7. 3-Phospho-D-glyceroyl phosphate <=> 3-Phospho-D-glycerate. ATP + 3-Phospho-D-glycerate <=> ADP + 3-Phospho-D-glyceroyl phosphate (R01512, EC 2.7.2.3). Catalysed by phosphoglycerate kinase: pgk (Lokiarch_44250).
8. 3-Phospho-D-glycerate <=> 2-Phospho-D-glycerate. 2-Phospho-D-glycerate <=> 3-Phospho-D-glycerate (R01518, EC 5.4.2.11). Catalysed by 2,3-bisphosphoglycerate-dependent phosphoglycerate mutase: gpmA_1 (Lokiarch_07850), gpmA_2 (Lokiarch_21680); 2,3-bisphosphoglycerate-dependent phosphoglycerate mutase: pspB (Lokiarch_43850).
9. 2-Phospho-D-glycerate <=> Phosphoenolpyruvate. 2-Phospho-D-glycerate <=> Phosphoenolpyruvate + H2O (R00658, EC 4.2.1.11). Catalysed by enolase 1/2/3: eno (Lokiarch_28490).
10. Phosphoenolpyruvate => Pyruvate. ATP + Pyruvate <=> ADP + Phosphoenolpyruvate (R00200, EC 2.7.1.40). Catalysed by pyruvate kinase: pyk_1 (Lokiarch_08300), pyk_2 (Lokiarch_09380).

[Reaction sequence 2]
1. Glycine + Lipoylprotein <=> [Protein]-S8-aminomethyldihydrolipoyllysine + CO2 (R03425, EC 1.4.4.2). Catalysed by glycine cleavage system P protein (glycine dehydrogenase) subunit 1: gcvPA_2 (Lokiarch_42440); glycine cleavage system P protein (glycine dehydrogenase) subunit 2: gcvPB (Lokiarch_16660).
2. [Protein]-S8-aminomethyldihydrolipoyllysine + Tetrahydrofolate <=> Dihydrolipoylprotein + 5,10-Methylenetetrahydrofolate + Ammonia (R04125, EC 2.1.2.10). Catalysed by glycine cleavage system T protein (aminomethyltransferase): gcvT (Lokiarch_42460).
3. Dihydrolipoylprotein => Lipoylprotein. Dihydrolipoylprotein + NAD+ <=> Lipoylprotein + NADH + H+ (R03815, EC 1.8.1.4). Catalysed by dihydrolipoyl dehydrogenase: pdhD (Lokiarch_37950).
4. From the substrate of step 2: Glycine + Tetrahydrofolate => Ammonia + 5,10-Methylenetetrahydrofolate. Glycine + Tetrahydrofolate + NAD+ <=> 5,10-Methylenetetrahydrofolate + Ammonia + CO2 + NADH + H+ (R01221, EC 1.4.1.27). Catalysed by glycine cleavage system P protein (glycine dehydrogenase) subunit 1: gcvPA_2; glycine cleavage system P protein (glycine dehydrogenase) subunit 2: gcvPB; dihydrolipoyl dehydrogenase: pdhD; glycine cleavage system T protein (aminomethyltransferase): gcvT; glycine cleavage system H protein: gcvH_1 (Lokiarch_24020), gcvH_2 (Lokiarch_25060), gcvH_3 (Lokiarch_42450).

[Reaction sequence 3]
1. L-Serine => O-Acetyl-L-serine. L-Serine + Acetyl-CoA <=> O-Acetyl-L-serine + CoA (R00586, EC 2.3.1.30). Catalysed by serine O-acetyltransferase: cysE_1 (Lokiarch_29880), cysE_2 (Lokiarch_30630).
2. O-Acetyl-L-serine + Hydrogen sulfide => L-Cysteine. O-Acetyl-L-serine + Hydrogen sulfide <=> L-Cysteine + Acetate (R00897, EC 2.5.1.47). Catalysed by cysteine synthase: cysK_1 (Lokiarch_22980).

[Reaction sequence 4 (genes listed for only part of it)]
1. Acetyl-CoA <=> Pyruvate. 2 Reduced ferredoxin + Acetyl-CoA + CO2 + 2 H+ <=> 2 Oxidized ferredoxin + Pyruvate + CoA (R01196, EC 1.2.7.1, 1.2.7.11). Catalysed by pyruvate ferredoxin oxidoreductase alpha subunit: vorA (Lokiarch_20630), porA_1 (Lokiarch_39480); pyruvate ferredoxin oxidoreductase beta subunit: porB (Lokiarch_20620); pyruvate ferredoxin oxidoreductase delta subunit: vorD_3 (Lokiarch_20640), vorD_4 (Lokiarch_47440); pyruvate ferredoxin oxidoreductase gamma subunit: porC_1 (Lokiarch_20650), porG (Lokiarch_39490), porC_2 (Lokiarch_47450); 2-oxoglutarate/2-oxoacid ferredoxin oxidoreductase subunit alpha: korA_1 (Lokiarch_03530), korA_2 (Lokiarch_24530), Lokiarch_28070, Lokiarch_34450, korA_3 (Lokiarch_39470), korA_4 (Lokiarch_49200); 2-oxoglutarate/2-oxoacid ferredoxin oxidoreductase subunit beta: korB_1 (Lokiarch_03520), korB_2 (Lokiarch_24520), korB_3 (Lokiarch_28060), korB_4 (Lokiarch_34460), korB_5 (Lokiarch_39460), korB_6 (Lokiarch_49190).
2. Pyruvate => Phosphoenolpyruvate. Reaction R00199. No gene is listed for this step.
3. Phosphoenolpyruvate => Oxaloacetate. Orthophosphate + Oxaloacetate <=> H2O + Phosphoenolpyruvate + CO2 (R00345, EC 4.1.1.31). Catalysed by phosphoenolpyruvate carboxylase: ppcA_1 (Lokiarch_32510), ppcA_2 (Lokiarch_42400).
4. Oxaloacetate <=> (S)-Malate. Reaction R00342. No gene is listed for this step.
5. (S)-Malate <=> Fumarate. Reaction R01082. No gene is listed for this step.
6. Fumarate <=> Succinate. Quinone + Succinate <=> Hydroquinone + Fumarate (R02164, EC 1.3.5.1). Catalysed by succinate dehydrogenase flavoprotein subunit: sdhA_1 (Lokiarch_34470); succinate dehydrogenase iron-sulfur subunit: frdB (Lokiarch_34480); succinate dehydrogenase cytochrome b subunit: Lokiarch_30820.
7. Succinate <=> Succinyl-CoA. ATP + Succinate + CoA <=> ADP + Orthophosphate + Succinyl-CoA (R00405, EC 6.2.1.5). Catalysed by succinyl-CoA synthetase alpha subunit: sucD_4 (Lokiarch_44460); succinyl-CoA synthetase beta subunit: sucC_2 (Lokiarch_44470).
8. Succinyl-CoA => Succinate semialdehyde. Reaction R09280. No gene is listed for this step.
9. Succinate semialdehyde <=> 4-Hydroxybutanoic acid. Reaction R09281. No gene is listed for this step.
10. 4-Hydroxybutanoic acid => 4-Hydroxybutyryl-CoA. Reaction R09279. No gene is listed for this step.
11. 4-Hydroxybutyryl-CoA <=> Crotonoyl-CoA. 4-Hydroxybutyryl-CoA <=> Crotonoyl-CoA + H2O (R10782, EC 4.2.1.120). Catalysed by 4-hydroxybutyryl-CoA dehydratase / vinylacetyl-CoA-Delta-isomerase: abfD_1 (Lokiarch_00630), abfD_2 (Lokiarch_26350).
12. Crotonoyl-CoA <=> (S)-3-Hydroxybutanoyl-CoA. (S)-3-Hydroxybutanoyl-CoA <=> Crotonoyl-CoA + H2O (R03026, EC 4.2.1.150, 4.2.1.17). Catalysed by short-chain-enoyl-CoA hydratase: Lokiarch_45230; enoyl-CoA hydratase / 3-hydroxyacyl-CoA dehydrogenase: mmgB_1 (Lokiarch_06990), mmgB_3 (Lokiarch_21540), mmgB_5 (Lokiarch_41380).
13. (S)-3-Hydroxybutanoyl-CoA <=> Acetoacetyl-CoA. (S)-3-Hydroxybutanoyl-CoA + NAD+ <=> Acetoacetyl-CoA + NADH + H+ (R01975, EC 1.1.1.35). Catalysed by enoyl-CoA hydratase / 3-hydroxyacyl-CoA dehydrogenase: mmgB_1, mmgB_3, mmgB_5.
14. Acetoacetyl-CoA <=> Acetyl-CoA. 2 Acetyl-CoA <=> CoA + Acetoacetyl-CoA (R00238, EC 2.3.1.9). Catalysed by acetyl-CoA C-acetyltransferase: Lokiarch_01860, Lokiarch_03260, Lokiarch_20980, Lokiarch_21030, Lokiarch_21040, Lokiarch_39640, Lokiarch_44660, Lokiarch_44670, Lokiarch_49290.

[Reaction sequence 5 (genes listed for only part of it)]
1. Methylamine => 2-(Methylthio)ethanesulfonate. Reaction R09998. No gene is listed for this step.
2. New starting compound: Dimethylamine => 2-(Methylthio)ethanesulfonate. Dimethylamine + Coenzyme M <=> 2-(Methylthio)ethanesulfonate + Methylamine (R09999, EC 2.1.1.247, 2.1.1.249). Catalysed by dimethylamine corrinoid protein: mtbC_1 (Lokiarch_12390), mtbC_5 (Lokiarch_24560).
3. New starting compound: Trimethylamine => 2-(Methylthio)ethanesulfonate. Trimethylamine + Coenzyme M <=> 2-(Methylthio)ethanesulfonate + Dimethylamine (R09124, EC 2.1.1.250). Catalysed by trimethylamine---corrinoid protein Co-methyltransferase: mttB (Lokiarch_24540); trimethylamine corrinoid protein: mttC_1 (Lokiarch_33230), mttC_2 (Lokiarch_38900).
4. 2-(Methylthio)ethanesulfonate + Coenzyme B => Methane + Coenzyme M 7-mercaptoheptanoylthreonine-phosphate heterodisulfide. Reaction R04541. No gene is listed for this step.
5. Coenzyme M 7-mercaptoheptanoylthreonine-phosphate heterodisulfide => Coenzyme B. Coenzyme B + Coenzyme M + 2 Oxidized ferredoxin <=> Coenzyme M 7-mercaptoheptanoylthreonine-phosphate heterodisulfide + 2 Reduced ferredoxin + 2 H+ (R11931, EC 1.8.7.3). Catalysed by heterodisulfide reductase subunit A2: hdrA_2 (Lokiarch_01240), hdrA_4 (Lokiarch_08680), hdlA_3 (Lokiarch_10040), hdlA_5 (Lokiarch_17940), hdrA_8 (Lokiarch_23600), hdrA_9 (Lokiarch_25880), hdrA_10 (Lokiarch_28050), hdrA_15 (Lokiarch_41160), hdrA_16 (Lokiarch_49330); heterodisulfide reductase subunit B2: hdrB_1 (Lokiarch_01260), hdrB_2 (Lokiarch_23590), hdrB_3 (Lokiarch_39150), hdrB_4 (Lokiarch_45510); heterodisulfide reductase subunit C2: hdrC_1 (Lokiarch_01250), hdrC_2 (Lokiarch_03060), hdrC_3 (Lokiarch_23580), hdrC_4 (Lokiarch_23870), hdrC_5 (Lokiarch_39160), hdrC_6 (Lokiarch_45500). Alternatively: Coenzyme M 7-mercaptoheptanoylthreonine-phosphate heterodisulfide + Dihydromethanophenazine <=> Coenzyme B + Coenzyme M + Methanophenazine (R04540, EC 1.8.98.1). Catalysed by heterodisulfide reductase subunit D: hdrD_1 (Lokiarch_00520), hdrD_4 (Lokiarch_07600), hdrD_5 (Lokiarch_10620), hdrD_6 (Lokiarch_19710), Lokiarch_23220, hdrD_7 (Lokiarch_23520), hdrD_9 (Lokiarch_26320), hdrD_11 (Lokiarch_40880). Alternatively: Coenzyme B + Coenzyme M + 2 Coenzyme F420 + 2 Reduced ferredoxin + 2 H+ <=> Coenzyme M 7-mercaptoheptanoylthreonine-phosphate heterodisulfide + 2 Reduced coenzyme F420 + 2 Oxidized ferredoxin (R11928, EC 1.8.98.4). Catalysed by heterodisulfide reductase subunit A2: hdrA_2, hdrA_4, hdlA_3, hdlA_5, hdrA_8, hdrA_9, hdrA_10, hdrA_15, hdrA_16; heterodisulfide reductase subunit B2: hdrB_1, hdrB_2, hdrB_3, hdrB_4; heterodisulfide reductase subunit C2: hdrC_1, hdrC_2, hdrC_3, hdrC_4, hdrC_5, hdrC_6. Alternatively: Coenzyme B + Coenzyme M + 2 Reduced ferredoxin + 2 H+ <=> Coenzyme M 7-mercaptoheptanoylthreonine-phosphate heterodisulfide + 2 Oxidized ferredoxin + 2 Hydrogen (R11943, EC 1.8.98.5). Catalysed by heterodisulfide reductase subunit A2: hdrA_2, hdrA_4, hdlA_3, hdlA_5, hdrA_8, hdrA_9, hdrA_10, hdrA_15, hdrA_16; heterodisulfide reductase subunit B2: hdrB_1, hdrB_2, hdrB_3, hdrB_4; heterodisulfide reductase subunit C2: hdrC_1, hdrC_2, hdrC_3, hdrC_4, hdrC_5, hdrC_6; F420-non-reducing hydrogenase large subunit: Lokiarch_45490; F420-non-reducing hydrogenase iron-sulfur subunit: mvhD_2 (Lokiarch_25870); F420-non-reducing hydrogenase small subunit: vhcG (Lokiarch_49320), Lokiarch_52060. Alternatively: Coenzyme B + Coenzyme M + 2 Reduced ferredoxin + 2 CO2 + 2 H+ <=> Coenzyme M 7-mercaptoheptanoylthreonine-phosphate heterodisulfide + 2 Oxidized ferredoxin + 2 Formate (R11944, EC 1.8.98.6). Catalysed by formate dehydrogenase (coenzyme F420) beta subunit: fdhB (Lokiarch_00320), Lokiarch_42530; heterodisulfide reductase subunit A2: hdrA_2, hdrA_4, hdlA_3, hdlA_5, hdrA_8, hdrA_9, hdrA_10, hdrA_15, hdrA_16; heterodisulfide reductase subunit B2: hdrB_1, hdrB_2, hdrB_3, hdrB_4; heterodisulfide reductase subunit C2: hdrC_1, hdrC_2, hdrC_3, hdrC_4, hdrC_5, hdrC_6; F420-non-reducing hydrogenase iron-sulfur subunit: mvhD_2.

[Reaction sequence 6 (genes listed for only part of it)]
1. 3-Phospho-D-glycerate => 3-Phosphonooxypyruvate. 3-Phospho-D-glycerate + NAD+ <=> 3-Phosphonooxypyruvate + NADH + H+ (R01513, EC 1.1.1.95). Catalysed by D-3-phosphoglycerate dehydrogenase / 2-oxoglutarate reductase: serA (Lokiarch_50950).
2. 3-Phosphonooxypyruvate => O-Phospho-L-serine. Reaction R04173. No gene is listed for this step.
3. O-Phospho-L-serine => L-Serine. O-Phospho-L-serine + H2O <=> L-Serine + Orthophosphate (R00582, EC 3.1.3.3). Catalysed by phosphoserine / homoserine phosphotransferase: Lokiarch_15350, Lokiarch_18490.

[Reaction sequence 7 (genes listed for only part of it)]
1. Oxaloacetate + Acetyl-CoA <=> Citrate. Citrate + CoA <=> Acetyl-CoA + H2O + Oxaloacetate (R00351, EC 2.3.3.1, 2.3.3.3). Catalysed by citrate synthase: gltA (Lokiarch_32540); citrate (Re)-synthase: leuA_2 (Lokiarch_26360), leuA_4 (Lokiarch_35110).
2. Citrate => Isocitrate. Citrate <=> cis-Aconitate + H2O (R01325, EC 4.2.1.3). Catalysed by aconitate hydratase: dmdA_2 (Lokiarch_31440), acoA (Lokiarch_32530), dmdA_4 (Lokiarch_48190). Then: Isocitrate <=> cis-Aconitate + H2O (R01900, EC 4.2.1.3). Catalysed by aconitate hydratase: dmdA_2, acoA, dmdA_4. Alternatively: Citrate <=> Isocitrate (R01324, EC 4.2.1.3). Catalysed by aconitate hydratase: dmdA_2, acoA, dmdA_4.
3. Isocitrate => 2-Oxoglutarate. Reaction R01899 then R00268 or R00267 or R00709. No gene is listed for this step.

[Reaction sequence 8 (genes listed for only part of it)]
1. D-Fructose 6-phosphate <=> D-arabino-Hex-3-ulose 6-phosphate. Reaction R05339. No gene is listed for this step.
2. D-arabino-Hex-3-ulose 6-phosphate <=> D-Ribulose 5-phosphate. D-Ribulose 5-phosphate + Formaldehyde <=> D-arabino-Hex-3-ulose 6-phosphate (R05338, EC 4.1.2.43). Catalysed by bifunctional enzyme Fae/Hps: Lokiarch_06870, Lokiarch_17920, Lokiarch_47420.
3. D-Ribulose 5-phosphate <=> D-Ribose 5-phosphate. D-Ribose 5-phosphate <=> D-Ribulose 5-phosphate (R01056, EC 5.3.1.6). Catalysed by ribose 5-phosphate isomerase A: rpiA (Lokiarch_14590).

[Further reactions]
- (R)-Methylmalonyl-CoA <=> Succinyl-CoA (R00833, EC 5.4.99.2). Catalysed by methylmalonyl-CoA mutase, N-terminal domain: scpA_2 (Lokiarch_03850), scpA_5 (Lokiarch_36740), scpA_7 (Lokiarch_39520), scpA_8 (Lokiarch_40510); methylmalonyl-CoA mutase, C-terminal domain: scpA_1 (Lokiarch_03840), scpA_6 (Lokiarch_36750), scpA_9 (Lokiarch_40520).
- CO2 + D-Ribulose 1,5-bisphosphate => 3-Phospho-D-glycerate. D-Ribulose 1,5-bisphosphate + CO2 + H2O <=> 2 3-Phospho-D-glycerate (R00024, EC 4.1.1.39). Catalysed by ribulose-bisphosphate carboxylase large chain: rbcL (Lokiarch_30170).
- D-Erythrose 4-phosphate + Glycerone phosphate => Sedoheptulose 1,7-bisphosphate. Sedoheptulose 1,7-bisphosphate <=> Glycerone phosphate + D-Erythrose 4-phosphate (R01829, EC 4.1.2.13). Catalysed by fructose-bisphosphate aldolase, class I: Lokiarch_20080, fbaB.
- Pyruvate => Oxaloacetate. ATP + Pyruvate + HCO3- <=> ADP + Orthophosphate + Oxaloacetate (R00344, EC 6.4.1.1). Catalysed by pyruvate carboxylase subunit A: pycA (Lokiarch_39620).
- Succinyl-CoA <=> 2-Oxoglutarate. 2 Reduced ferredoxin + Succinyl-CoA + CO2 + 2 H+ <=> 2 Oxidized ferredoxin + 2-Oxoglutarate + CoA (R01197, EC 1.2.7.11, 1.2.7.3). Catalysed by 2-oxoglutarate/2-oxoacid ferredoxin oxidoreductase subunit alpha: korA_1, korA_2, Lokiarch_28070, Lokiarch_34450, korA_3, korA_4; 2-oxoglutarate/2-oxoacid ferredoxin oxidoreductase subunit beta: korB_1, korB_2, korB_3, korB_4, korB_5, korB_6; 2-oxoglutarate ferredoxin oxidoreductase subunit delta: rsxB_1 (Lokiarch_01710); 2-oxoglutarate ferredoxin oxidoreductase subunit gamma: korC_1 (Lokiarch_01720), korC_2 (Lokiarch_24510).
- Citrate <=> Acetyl-CoA. ATP + Citrate + CoA <=> ADP + Orthophosphate + Acetyl-CoA + Oxaloacetate (R00352, EC 2.3.3.8). Catalysed by ATP-citrate lyase beta-subunit: sucC_1 (Lokiarch_34550).
- D-Ribulose 1,5-bisphosphate => 2-Phosphoglycolate + 3-Phospho-D-glycerate. D-Ribulose 1,5-bisphosphate + Oxygen <=> 3-Phospho-D-glycerate + 2-Phosphoglycolate (R03140, EC 4.1.1.39). Catalysed by ribulose-bisphosphate carboxylase large chain: rbcL.
- Glycine => L-Serine. 5,10-Methylenetetrahydrofolate + Glycine + H2O <=> Tetrahydrofolate + L-Serine (R00945, EC 2.1.2.1). Catalysed by glycine hydroxymethyltransferase: glyA (Lokiarch_01070).
- D-Glycerate => 2-Phospho-D-glycerate. D-Glycerate + ATP <=> 2-Phospho-D-glycerate + ADP (R08572, EC 2.7.1.165). Catalysed by glycerate 2-kinase: gck (Lokiarch_37940).
- CO2 <=> Formylmethanofuran. Formylmethanofuran + 2 Oxidized ferredoxin + H2O <=> Methanofuran + 2 Reduced ferredoxin + CO2 + 2 H+ (R03015, EC 1.2.7.12). Catalysed by formylmethanofuran dehydrogenase subunit A: fhcA (Lokiarch_43940); formylmethanofuran dehydrogenase subunit B: fdhF (Lokiarch_06670); formylmethanofuran dehydrogenase subunit D: fmdC (Lokiarch_06680); 4Fe-4S ferredoxin: ndhI_3 (Lokiarch_08360); 4Fe-4S ferredoxin: ndhI_2 (Lokiarch_06700); formylmethanofuran dehydrogenase subunit E: Lokiarch_00970.
- Formylmethanofuran => 5-Formyl-5,6,7,8-tetrahydromethanopterin. Formylmethanofuran + 5,6,7,8-Tetrahydromethanopterin <=> Methanofuran + 5-Formyl-5,6,7,8-tetrahydromethanopterin (R03390, EC 2.3.1.101). Catalysed by formylmethanofuran--tetrahydromethanopterin N-formyltransferase: ftr_1 (Lokiarch_11730), ftr_2 (Lokiarch_20800).
- 5-Formyl-5,6,7,8-tetrahydromethanopterin <=> 5,10-Methenyltetrahydromethanopterin. 5,10-Methenyltetrahydromethanopterin + H2O <=> 5-Formyl-5,6,7,8-tetrahydromethanopterin + H+ (R03464, EC 3.5.4.27). Catalysed by methenyltetrahydromethanopterin cyclohydrolase: mch_1 (Lokiarch_00580), mch_2 (Lokiarch_17800).
- 5-Methyl-5,6,7,8-tetrahydromethanopterin + Coenzyme M => 2-(Methylthio)ethanesulfonate. 5-Methyl-5,6,7,8-tetrahydromethanopterin + Coenzyme M + 2 Sodium cation(side 1) <=> 5,6,7,8-Tetrahydromethanopterin + 2-(Methylthio)ethanesulfonate + 2 Sodium cation(side 2) (R04347, EC 7.2.1.4). Catalysed by tetrahydromethanopterin S-methyltransferase subunit H: mtrH_1 (Lokiarch_10270), mtrH_2 (Lokiarch_42890), mtrH_3 (Lokiarch_51490).
- Acetate => Acetyl-CoA. ATP + Acetate + CoA <=> AMP + Diphosphate + Acetyl-CoA (R00235, EC 6.2.1.1). Catalysed by acetyl-CoA synthetase: acs (Lokiarch_03660), acsA_3 (Lokiarch_18210), acsA_4 (Lokiarch_19050).
- CO2 <=> CO. CO + H2O + 2 Oxidized ferredoxin <=> CO2 + 2 Reduced ferredoxin + 2 H+ (R07157, EC 1.2.7.4). Catalysed by anaerobic carbon-monoxide dehydrogenase, CODH/ACS complex subunit epsilon: cdhB2 (Lokiarch_15810).
- 5,10-Methylenetetrahydrofolate => 5-Methyltetrahydrofolate. 5-Methyltetrahydrofolate + NAD+ <=> 5,10-Methylenetetrahydrofolate + NADH + H+ (R07168, EC 1.5.1.54). Catalysed by methylenetetrahydrofolate reductase (NADH): yitJ_2 (Lokiarch_01390).
- D-Ribose 5-phosphate <=> 5-Phospho-alpha-D-ribose 1-diphosphate. ATP + D-Ribose 5-phosphate <=> AMP + 5-Phospho-alpha-D-ribose 1-diphosphate (R01049, EC 2.7.6.1). Catalysed by ribose-phosphate pyrophosphokinase: prs_1 (Lokiarch_26810).
- 2-Oxoglutarate <=> L-Glutamate. L-Glutamate + NADP+ + H2O <=> 2-Oxoglutarate + Ammonia + NADPH + H+ (R00248, EC 1.4.1.3). Catalysed by glutamate dehydrogenase (NAD(P)+): gdhA_1 (Lokiarch_25980), gdhA_2 (Lokiarch_25990), gdhA_3 (Lokiarch_37020).
- (Z)-But-2-ene-1,2,3-tricarboxylate <=> (2S,3R)-3-Hydroxybutane-1,2,3-tricarboxylate. (2S,3R)-3-Hydroxybutane-1,2,3-tricarboxylate <=> (Z)-But-2-ene-1,2,3-tricarboxylate + H2O (R04425, EC 4.2.1.99). Catalysed by aconitate hydratase A / 2-methylisocitrate dehydratase: acoA.
- D-Glyceraldehyde => D-Glycerate. D-Glyceraldehyde + H2O + Oxidized ferredoxin <=> D-Glycerate + H+ + Reduced ferredoxin (R08571, EC 1.2.7.5). Catalysed by aldehyde:ferredoxin oxidoreductase: aor_1 (Lokiarch_00190), aor_2 (Lokiarch_00270), aor_3 (Lokiarch_02580), aor_4 (Lokiarch_11180), aor_5 (Lokiarch_30430), aor_6 (Lokiarch_30890), aor_7 (Lokiarch_36440), aor_8 (Lokiarch_45800), aor_9 (Lokiarch_46020), aor_10 (Lokiarch_47180), aor_11 (Lokiarch_52390).
- Pyruvate => Acetyl-CoA. Pyruvate + CoA + NAD+ <=> Acetyl-CoA + CO2 + NADH + H+ (R00209, EC 1.2.1.104). Catalysed by dihydrolipoyl dehydrogenase: pdhD.
- (S)-3-Hydroxybutanoyl-CoA <=> Acetoacetyl-CoA. (S)-3-Hydroxybutanoyl-CoA + NADP+ <=> Acetoacetyl-CoA + NADPH + H+ (R01976, EC 1.1.1.157). Catalysed by 3-hydroxybutyryl-CoA dehydrogenase: mmgB_2 (Lokiarch_07970), mmgB_4 (Lokiarch_36360), mmgB_6 (Lokiarch_45990), mmgB_7 (Lokiarch_52310), mmgB_8 (Lokiarch_52860).
- 2-Oxoglutarate => Succinyl-CoA. 2-Oxoglutarate + CoA + NAD+ <=> Succinyl-CoA + CO2 + NADH + H+ (R08549, EC 1.2.1.105). Catalysed by dihydrolipoyl dehydrogenase: pdhD.
- alpha-D-Glucose 6-phosphate <=> beta-D-Fructose 6-phosphate (R02740, EC 5.3.1.9). Catalysed by glucose-6-phosphate isomerase: pgi_1, pgi_2.
- L-Serine => Ammonia + Pyruvate. L-Serine <=> Pyruvate + Ammonia (R00220, EC 4.3.1.19). Catalysed by threonine dehydratase: Lokiarch_24940.
- Ammonia => Carbamoyl phosphate. ATP + Ammonia + HCO3- <=> ADP + Carbamoyl phosphate + H2O (R00150, EC 2.7.2.2). Catalysed by carbamate kinase: cpkA (Lokiarch_11520).
- Formylmethanofuran => Formate. Formylmethanofuran + H2O <=> Formate + Methanofuran (R08060, EC 1.2.7.12). Catalysed by formylmethanofuran dehydrogenase subunit A: fhcA; formylmethanofuran dehydrogenase subunit B: fdhF; formylmethanofuran dehydrogenase subunit D: fmdC; 4Fe-4S ferredoxin: ndhI_3; 4Fe-4S ferredoxin: ndhI_2; formylmethanofuran dehydrogenase subunit E: Lokiarch_00970.
- Formate => CO2. Formate + Coenzyme F420 <=> CO2 + Reduced coenzyme F420 (R10797, EC 1.17.98.3). Catalysed by formate dehydrogenase (coenzyme F420) beta subunit: fdhB, Lokiarch_42530.
- Links Coenzyme M + 5-Methyl-H4SPT and 2-(Methylthio)ethanesulfonate + Tetrahydrosarcinapterin. 5-Methyl-H4SPT + Coenzyme M + 2 Sodium cation(side 1) <=> Tetrahydrosarcinapterin + 2-(Methylthio)ethanesulfonate + 2 Sodium cation(side 2) (R12291, EC 7.2.1.4). Catalysed by tetrahydromethanopterin S-methyltransferase subunit H: mtrH_1, mtrH_2, mtrH_3.
- Formaldehyde => 5,10-Methylenetetrahydromethanopterin. 5,6,7,8-Tetrahydromethanopterin + Formaldehyde <=> 5,10-Methylenetetrahydromethanopterin + H2O (R08058, EC 4.2.1.147). Catalysed by bifunctional enzyme Fae/Hps: Lokiarch_06870, Lokiarch_17920, Lokiarch_47420.

This pathway is Carbon metabolism - Candidatus Lokiarchaeum sp. GC14_75.
KEGG pathway loki01200
Class: Pathway map

[Modules complete in this genome]
- Cysteine biosynthesis, serine => cysteine (M00021)
- Glycolysis, core module involving three-carbon compounds (M00002)
- PRPP biosynthesis, ribose-5P => PRPP (M00005)
- Glycolysis (Embden-Meyerhof pathway), glucose => pyruvate (M00001)
- Glycine cleavage system (M00621)
- Pyruvate oxidation, pyruvate => acetyl-CoA (M00307)
